One subsystem of al1.chip19-batch13.240401_constrained (YahyaFarooqi/AntiGEM), a genome-scale metabolic model of Bacillus subtilis subsp. subtilis str. 168: 9 reactions and 11 genes.
The model file names no subsystems; reactions are grouped by the subsystem or pathway that their identifiers have in BiGG, VMH, KEGG or MetaCyc, so a group may be only a fragment of its pathway.

1. Aspartate kinase, EC 2.7.2.4
   L-Aspartate + ATP => 4-Phospho-L-aspartate + ADP  (cytosol)
   Genes: dapG or lysCA or thrD

2. Aspartate-semialdehyde dehydrogenase, EC 1.2.1.11
   4-Phospho-L-aspartate + H+ + NADPH => L-Aspartate 4-semialdehyde + NADP+ + Phosphate  (cytosol)
   Genes: asd

3. Dihydrodipicolinate synthase
   L-Aspartate 4-semialdehyde + Pyruvate => 2,3-Dihydrodipicolinate + 2 H2O + H+  (cytosol)
   Genes: dapA

4. Dihydrodipicolinate reductase (NADPH), EC 1.3.1.26
   2,3-Dihydrodipicolinate + H+ + NADPH => NADP+ + 2,3,4,5-Tetrahydrodipicolinate  (cytosol)
   Genes: dapB

5. Homoserine dehydrogenase (NADPH), EC 1.1.1.3
   L-Aspartate 4-semialdehyde + H+ + NADPH => L-Homoserine + NADP+  (cytosol)
   Genes: hom

6. Homoserine kinase, EC 2.7.1.39
   ATP + L-Homoserine => ADP + H+ + O-Phospho-L-homoserine  (cytosol)
   Genes: thrB

7. Threonine synthase, EC 4.2.3.1
   H2O + O-Phospho-L-homoserine => Phosphate + L-Threonine  (cytosol)
   Genes: thrC

8. Diaminopimelate epimerase, EC 5.1.1.7
   LL-2,6-Diaminoheptanedioate => Meso-2,6-Diaminoheptanedioate  (cytosol)
   Genes: dapF

9. Diaminopimelate decarboxylase, EC 4.1.1.20
   Meso-2,6-Diaminoheptanedioate + H+ => CO2 + L-Lysine  (cytosol)
   Genes: lysA

Subsystem: Threonine and Lysine Metabolism